model (chan-csu/OptForce_Bdoh): purine deoxyribonucleosides degradation I
Organism: an organism or community that the file does not name
4 reactions and 2 genes.
The model file names no subsystems; reactions are grouped by the subsystem or pathway that their identifiers have in BiGG, VMH, KEGG or MetaCyc, so a group may be only a fragment of its pathway.

1. Deoxyguanosine:orthophosphate ribosyltransferase
   Phosphate + Deoxyguanosine ⇌ deoxyribose-1-phosphate + Guanine
   Genes: CLAU_0153

2. Deoxyadenosine:orthophosphate ribosyltransferase
   Phosphate + Deoxyadenosine ⇌ Adenine + deoxyribose-1-phosphate
   Genes: CLAU_0153

3. Deoxyinosine:orthophosphate ribosyltransferase
   Phosphate + Deoxyinosine ⇌ HYXN + deoxyribose-1-phosphate
   Genes: CLAU_0153

4. Deoxyadenosine aminohydrolase
   H+ + H2O + Deoxyadenosine ⇌ NH3 + Deoxyinosine
   Genes: CLAU_0797

Genes: CLAU_0153, CLAU_0797